PlantCoreMetabolism v2.0.0 (sshameer/DielLeafModeling): inosine-5'-phosphatebiosynthesisI
Organism: an organism or community that the file does not name
4 reactions.

1. SAICARSYN-RXN:Phosphoribosylaminoimidazole-succinocarboxamide synthetase, EC 6.3.2.6
   0.1 aATP + L-ASPARTATE + 0.88 PHOSPHORIBOSYL-CARBOXY-AMINOIMIDAZOLE + 0.9 ATP + 0.12 aPHOSPHORIBOSYL-CARBOXY-AMINOIMIDAZOLE → P-RIBOSYL-4-SUCCCARB-AMINOIMIDAZOLE + 0.2 aADP + Pi + 0.8 ADP + 1.02 H+  (plastid)

2. AICARSYN-RXN:Adenylosuccinate lyase, EC 4.3.2.2
   P-RIBOSYL-4-SUCCCARB-AMINOIMIDAZOLE → Fumarate + AICAR  (plastid)

3. AICARTRANSFORM-RXN:Phosphoribosylaminoimidazolecarboxamide formyltransferase, EC 2.1.2.3
   10-FORMYL-THF + AICAR → Tetrahydrofolate + PHOSPHORIBOSYL-FORMAMIDO-CARBOXAMIDE  (plastid)

4. IMPCYCLOHYDROLASE-RXN:NIL, EC 3.5.4.10
   PHOSPHORIBOSYL-FORMAMIDO-CARBOXAMIDE → H2O + IMP  (plastid)